Ubiquinone and other terpenoid-quinone biosynthesis in Limosilactobacillus reuteri subsp. reuteri JCM 1112 = DSM 20016
Subsystem of Lactobacillus reuteri JCM 1112 (Tjmoutinho/Lactobacillus), a genome-scale metabolic model of Limosilactobacillus reuteri subsp. reuteri JCM 1112 = DSM 20016. It holds 9 reactions and 5 genes.
The model file names no subsystems; reactions are grouped by the subsystem or pathway that their identifiers have in BiGG, VMH, KEGG or MetaCyc, so a group may be only a fragment of its pathway.

- 2-Oxoglutarate + L-Tyrosine ⇌ L-Glutamate + p-hydroxyphenylpyruvate in the cytosol. L-Tyrosine:2-oxoglutarate aminotransferase (EC 2.6.1.1, 2.6.1.5, 2.6.1.57), encoded by 557433_._4_._peg_._1436 or 557433_._4_._peg_._1993 or 557433_._4_._peg_._637.
- ATP + CoA + Succinylbenzoate → PPi + AMP + H+ + Succinylbenzoyl-CoA in the cytosol. O-Succinylbenzoate:CoA ligase (AMP-forming) (EC 6.2.1.26), encoded by 557433_._4_._peg_._901.
- H+ + Succinylbenzoyl-CoA → H2O + 1,4-Dihydroxy-2-naphthoyl-CoA in the cytosol. 4-(2-carboxyphenyl)-4-oxobutanoyl-CoA dehydratase (cyclizing) (EC 4.1.3.36), encoded by 557433_._4_._peg_._900.
- S-Adenosyl-L-methionine + 2-Octaprenyl-6-hydroxyphenol → S-Adenosyl-homocysteine + H+ + 2-Octaprenyl-6-methoxyphenol in the cytosol. S-adenosyl-L-methionine:3-(all-trans-octaprenyl)benzene-1,2-diol 2-O-methyltransferase (EC 2.1.1.222), no gene assigned.
- 4-Hydroxybenzoate + Farnesylfarnesylgeraniol → PPi + H+ + 3-Octaprenyl-4-hydroxybenzoate in the cytosol. all-trans-octaprenyl-diphosphate:4-hydroxybenzoate 3-octaprenyltransferase (EC 2.5.1.-, 2.5.1.39), no gene assigned.
- H+ + 3-Octaprenyl-4-hydroxybenzoate → CO2 + 2-Octaprenylphenol in the cytosol. 3-octaprenyl-4-hydroxybenzoate carboxy-lyase (EC 4.1.1.-), no gene assigned.
- S-Adenosyl-L-methionine + 2-Octaprenyl-6-methoxy-1,4-benzoquinone → S-Adenosyl-homocysteine + H+ + 2-Octaprenyl-3-methyl-6-methoxy-1,4-benzoquinone in the cytosol. rxn03397_c (EC 2.1.1.201), no gene assigned.
- NADPH + O2 + H+ + 2-Octaprenyl-3-methyl-6-methoxy-1,4-benzoquinone → H2O + NADP + 2-Octaprenyl-3-methyl-5-hydroxy-6-methoxy-1,4-benzoquinone in the cytosol. 2-Octaprenyl-3-methyl-6-methoxy-1,4-benzoquinone ,NADPH2:oxygen oxidoreductase (EC 1.14.13.-), no gene assigned.
- S-Adenosyl-L-methionine + 2-Octaprenyl-3-methyl-5-hydroxy-6-methoxy-1,4-benzoquinone → S-Adenosyl-homocysteine + H+ + Ubiquinone-8 in the cytosol. 3-demethylubiquinone-9 3-o-methyltransferase (EC 2.1.1.64), no gene assigned.